SRR9206111.asm1 (Gibbons-Lab/2021_microbiome_course_data): Fatty Acid Metabolism
Organism: an organism or community that the file does not name
59 reactions and 16 genes.
The model file names no subsystems; reactions are grouped by the subsystem or pathway that their identifiers have in BiGG, VMH, KEGG or MetaCyc, so a group may be only a fragment of its pathway.

1. 3 hydroxyacyl CoA dehydratase  3 hydroxynonanoyl CoA
   H2O + Nona 2 enoyl CoA <-> 3 Hydroxynonanoyl CoA  (cytosol)
   Genes: k141_1172_86

2. 3 hydroxyacyl CoA dehydrogenase  3 oxononaryl CoA
   3 Hydroxynonanoyl CoA + NAD+ -> 3 Oxononanoyl CoA + H+ + NADH  (cytosol)
   Genes: k141_197_2

3. 3 hydroxyacyl CoA dehydratase  3 hydroxy 6 acetylthiohexanoyl CoA
   6 acetylthiohex 2 enoyl CoA + H2O <-> 3 Hydroxy 6 acetylthiohexanoyl CoA  (cytosol)
   Genes: k141_1172_86

4. 3 hydroxyacyl CoA dehydrogenase  3 oxo 6acetylthiohexanoyl CoA
   3 Hydroxy 6 acetylthiohexanoyl CoA + NAD+ -> 3 Oxo 6 acetylthiohexanoyl CoA + H+ + NADH  (cytosol)
   Genes: k141_197_2

5. 3 hydroxyacyl CoA dehydratase  3 hydroxy  11Z  octadecenyl CoA
   3 hydroxy 11Z octadecenyl CoA <-> H2O + Trans cis octadeca 2 11 dienoyl CoA  (cytosol)
   Genes: k141_1172_86

6. Acyl CoA dehydrogenase  vaccenyl CoA
   FAD + Vaccenyl coenzyme A <-> FADH2 + Trans cis octadeca 2 11 dienoyl CoA  (cytosol)

7. 3 hydroxyacyl CoA dehydratase  3 hydroxy  7Z  tetradecenyl CoA
   S 3 hydroxy 7Z tetradecenyl CoA <-> H2O + Trans cis tetradeca 2 7 dienoyl CoA  (cytosol)
   Genes: k141_1172_86

8. 3 hydroxyacyl CoA dehydratase  3 hydroxy  5Z  dodedecenyl CoA
   S 3 hydroxy 5Z dodedecenyl CoA <-> Trans cis dodedeca 2 5 dienoyl CoA + H2O  (cytosol)
   Genes: k141_1172_86

9. 3 hydroxyacyl CoA dehydratase  3 hydroxy  5Z  tetradecenyl CoA
   3-hydroxy-(5Z)-dodecenoyl-CoA <-> H2O + Trans cis tetradeca 2 5 dienoyl CoA  (cytosol)
   Genes: k141_1172_86

10. 3 hydroxyacyl CoA dehydratase  3 hydroxy  5Z 8Z  tetradec dienyl CoA
   S 3 hydroxy 5Z 8Z tetradecedienyl CoA <-> H2O + Trans cis cis tetradec 2 5 8 trienoyl CoA  (cytosol)
   Genes: k141_1172_86

11. 3 hydroxyacyl CoA dehydratase  3 hydroxy  6Z  dodedecenyl CoA
   S 3 hydroxy 6Z dodedecenyl CoA <-> Trans cis dodedec 2 6 dienoyl CoA + H2O  (cytosol)
   Genes: k141_1172_86

12. 3 hydroxyacyl CoA dehydratase  3 hydroxy  4Z  decenyl CoA
   3 Hydroxy 4Z decenoyl CoA <-> 2 trans 4 cis decadienoyl CoA + H2O  (cytosol)
   Genes: k141_1172_86

13. Linoleoyl-CoA hydrolase (18:2(9Z,12Z)), EC 3.1.2.2
   H2O + Linoleic coenzyme A -> CoA + H+ + Linoleic acid (all cis C18:2) n-6  (cytosol)

14. Fatty acid  CoA ligase  tetradecenoate, EC 6.2.1.3
   ATP + CoA + Tetradecenoate (n-C14:1) -> AMP + Diphosphate + Tetradecenoyl-CoA (n-C14:1CoA)  (cytosol)
   Genes: k141_1323_201 or k141_254_70 or k141_62_21 or k141_722_120 or k141_840_21 or k141_907_1 or k141_923_11

15. Fatty acid CoA ligase  octadecenoate transport via vectoral Co A coupling
   ATP [cytosol] + CoA [cytosol] + H+ [periplasm] + Vaccenic acid [periplasm] -> AMP [cytosol] + H+ [cytosol] + Diphosphate [cytosol] + Vaccenyl coenzyme A [cytosol]
   Genes: k141_371_45 or k141_722_120

16. Palmitoyl Coenzyme A Hydrolase
   H2O + Vaccenyl coenzyme A -> CoA + H+ + Vaccenic acid  (cytosol)

17. Fatty acid  CoA ligase  hexanoate
   ATP + CoA + Hexanoate (n-C6:0) -> AMP + Hexanoyl-CoA (n-C6:0CoA) + Diphosphate  (cytosol)
   Genes: k141_722_120

18. Fatty acid  CoA ligase  heptanoate transport via vectoral Co A coupling
   ATP [cytosol] + CoA [cytosol] + H+ [periplasm] + Heptanoate [periplasm] -> AMP [cytosol] + H+ [cytosol] + Heptanoyl-COA [cytosol] + Diphosphate [cytosol]
   Genes: k141_371_45 or k141_722_120

19. Acyl CoA dehydrogenase  heptanoyl CoA
   FAD + Heptanoyl-COA + 2 H+ <-> FADH2 + Hep 2 enoyl CoA  (cytosol)

20. 3 hydroxyacyl CoA dehydratase  3 hydroxyheptanoyl CoA
   H2O + Hep 2 enoyl CoA <-> 3 Hydroxyheptanoyl CoA  (cytosol)
   Genes: k141_1172_86

21. 3 hydroxyacyl CoA dehydrogenase   3 oxoheptaryl CoA
   3 Hydroxyheptanoyl CoA + NAD+ -> 3 oxoheptanoyl CoA + H+ + NADH  (cytosol)
   Genes: k141_197_2

22. Acetyl CoA C acyltransferase  3 oxoheptaryl CoA
   3 oxoheptanoyl CoA + CoA -> Acetyl-CoA + Pentanoyl-CoA  (cytosol)

23. Fatty acid synthase  n C80   lumped reaction, EC 2.3.1.85
   Acetyl-CoA + 8 H+ + 3 Malonyl CoA + 6 NADPH -> 3 CO2 + 4 CoA + 2 H2O + 6 NADP+ + Octanoate (n-C8:0)  (cytosol)
   Genes: k141_1006_7

24. Fatty acid synthase  n C100, EC 2.3.1.85
   3 H+ + Malonyl CoA + 2 NADPH + Octanoate (n-C8:0) -> CO2 + CoA + Decanoate (n-C10:0) + H2O + 2 NADP+  (cytosol)
   Genes: k141_1006_7

25. Fatty acid synthase  n C120, EC 2.3.1.85
   Decanoate (n-C10:0) + 3 H+ + Malonyl CoA + 2 NADPH -> CO2 + CoA + Dodecanoate (n-C12:0) + H2O + 2 NADP+  (cytosol)
   Genes: k141_1006_7

26. Fatty acid synthase  n C140, EC 2.3.1.85
   Dodecanoate (n-C12:0) + 3 H+ + Malonyl CoA + 2 NADPH -> CO2 + CoA + H2O + 2 NADP+ + Tetradecanoate (n-C14:0)  (cytosol)
   Genes: k141_1006_7 or k141_973_36

27. Fatty acid oxidation (tetradecanoate)
   ATP + 7 CoA + 6 FAD + 6 H2O + 6 NAD+ + Tetradecanoate (n-C14:0) -> 7 Acetyl-CoA + AMP + 6 FADH2 + 6 H+ + 6 NADH + Diphosphate  (cytosol)

28. Fatty acid synthase  n C160, EC 2.3.1.85
   3 H+ + Malonyl CoA + 2 NADPH + Tetradecanoate (n-C14:0) -> CO2 + CoA + H2O + Hexadecanoate (n-C16:0) + 2 NADP+  (cytosol)
   Genes: k141_1006_7

29. Fatty acid synthase  n C180, EC 2.3.1.85
   3 H+ + Hexadecanoate (n-C16:0) + Malonyl CoA + 2 NADPH -> CO2 + CoA + H2O + 2 NADP+ + Octadecanoate (n-C18:0)  (cytosol)
   Genes: k141_1006_7

30. Fatty acid synthase  n C181
   4 H+ + Hexadecanoate (n-C16:0) + Malonyl CoA + 3 NADPH + O2 -> CO2 + CoA + 3 H2O + 3 NADP+ + Octadecenoate (n-C18:1)  (cytosol)
   Genes: k141_1006_7

31. Fatty acid synthase  n C161
   4 H+ + Malonyl CoA + 3 NADPH + O2 + Tetradecanoate (n-C14:0) -> CO2 + CoA + 3 H2O + Hexadecenoate (n-C16:1) + 3 NADP+  (cytosol)
   Genes: k141_1006_7

32. Long-Chain-Fatty-Acid Coenzyme A Ligase
   ATP + CoA + Dodecanoate (n-C12:0) -> AMP + Dodecanoyl-CoA (n-C12:0CoA) + Diphosphate  (cytosol)
   Genes: k141_1323_201 or k141_254_70 or k141_62_21 or k141_722_120 or k141_840_21 or k141_907_1

33. Fatty acid CoA thioesterase  pentanoate
   H2O + Pentanoyl-CoA -> CoA + H+ + Pentanoate  (cytosol)

34. Fatty acid  CoA ligase  pentanoate
   ATP + CoA + Pentanoate -> AMP + Diphosphate + Pentanoyl-CoA  (cytosol)
   Genes: k141_722_120

35. Fatty acid CoA thioesterase  heptanoate
   H2O + Heptanoyl-COA -> CoA + H+ + Heptanoate  (cytosol)

36. Acyl-CoA synthetase (7:0)
   ATP + CoA + Heptanoate -> AMP + Heptanoyl-COA + Diphosphate  (cytosol)
   Genes: k141_1323_201 or k141_722_120

37. Fatty acid  CoA ligase  Phenyl decanoate transport via vectoral Co A coupling
   ATP [cytosol] + CoA [cytosol] + H+ [periplasm] + 10 Phenyldecanoic acid [periplasm] -> AMP [cytosol] + H+ [cytosol] + Phenyl Decanoyl CoA Phe C100CoA [cytosol] + Diphosphate [cytosol]
   Genes: k141_371_45 or k141_722_120

38. Acyl CoA dehydrogenase  Phenyldecanoyl CoA
   FAD + Phenyl Decanoyl CoA Phe C100CoA + 2 H+ <-> FADH2 + Phenyl deca 2 enoyl CoA  (cytosol)
   Genes: k141_979_3

39. Fatty acid  CoA ligase  Phenyl pentanoate transport via vectoral Co A coupling
   ATP [cytosol] + CoA [cytosol] + H+ [periplasm] + 5 phenylvaleric acid [periplasm] -> AMP [cytosol] + H+ [cytosol] + Diphosphate [cytosol] + Phenyl Pentanoyl CoA Phe C50CoA [cytosol]
   Genes: k141_371_45 or k141_722_120

40. Acyl CoA dehydrogenase  Phenylpentanoyl CoA
   FAD + Phenyl Pentanoyl CoA Phe C50CoA + 2 H+ <-> FADH2 + Phenyl pent 2 enoyl CoA  (cytosol)
   Genes: k141_979_3

41. Fatty acid  CoA ligase  Phenyl hexanoate transport via vectoral Co A coupling
   ATP [cytosol] + CoA [cytosol] + H+ [periplasm] + 6 Phenylhexanoic acid [periplasm] -> AMP [cytosol] + H+ [cytosol] + Phenyl Hexanoyl CoA Phe C160CoA [cytosol] + Diphosphate [cytosol]
   Genes: k141_371_45 or k141_722_120

42. Acyl CoA dehydrogenase  Phenylhexanoyl CoA
   FAD + Phenyl Hexanoyl CoA Phe C160CoA + 2 H+ <-> FADH2 + Phenyl hexa 2 enoyl CoA  (cytosol)
   Genes: k141_979_3

43. Fatty acid  CoA ligase  Phenyl heptanoate transport via vectoral Co A coupling
   ATP [cytosol] + CoA [cytosol] + H+ [periplasm] + 7 Phenylheptanoic acid [periplasm] -> AMP [cytosol] + H+ [cytosol] + Phenyl Heptanoyl CoA Phe C70CoA [cytosol] + Diphosphate [cytosol]
   Genes: k141_371_45 or k141_722_120

44. Acyl CoA dehydrogenase  Phenylheptanoyl CoA
   FAD + Phenyl Heptanoyl CoA Phe C70CoA + 2 H+ <-> FADH2 + Phenyl hepta 2 enoyl CoA  (cytosol)
   Genes: k141_979_3

45. Fatty acid  CoA ligase  Phenyl octanoate transport via vectoral Co A coupling
   ATP [cytosol] + CoA [cytosol] + H+ [periplasm] + 8 Phenyloctanoic acid [periplasm] -> AMP [cytosol] + H+ [cytosol] + Phenyl Octanoyl CoA Phe C80CoA [cytosol] + Diphosphate [cytosol]
   Genes: k141_371_45 or k141_722_120

46. Acyl CoA dehydrogenase  Phenyloctanoyl CoA
   FAD + Phenyl Octanoyl CoA Phe C80CoA + 2 H+ <-> FADH2 + Phenyl octa 2 enoyl CoA  (cytosol)
   Genes: k141_979_3

47. Fatty acid  CoA ligase  Phenyl nonanoate transport via vectoral Co A coupling
   ATP [cytosol] + CoA [cytosol] + H+ [periplasm] + 9 Phenylnonanoic acid [periplasm] -> AMP [cytosol] + H+ [cytosol] + Phenyl nonanoyl CoA Phe C90CoA [cytosol] + Diphosphate [cytosol]
   Genes: k141_371_45 or k141_722_120

48. Acyl CoA dehydrogenase  Phenylnonanoyl CoA
   FAD + Phenyl nonanoyl CoA Phe C90CoA + 2 H+ <-> FADH2 + Phenyl nona 2 enoyl CoA  (cytosol)
   Genes: k141_979_3

49. 3 hydroxyacyl CoA dehydrogenase  3 oxo  11Z  octadecenyl CoA
   3 hydroxy 11Z octadecenyl CoA + NAD+ -> 3 oxo 11Z octadecenyl CoA + H+ + NADH  (cytosol)
   Genes: k141_197_2

50. Acetyl CoA C acyltransferase  cis hexadec 9 enoyl CoA
   3 oxo 11Z octadecenyl CoA + CoA -> Acetyl-CoA + Hexadecenoyl-CoA (n-C16:1CoA)  (cytosol)

51. 3 hydroxyacyl CoA dehydrogenase  3 oxo  7Z  tetradecenyl CoA
   S 3 hydroxy 7Z tetradecenyl CoA + NAD+ -> 3 oxo 7Z tetradecenyl CoA + H+ + NADH  (cytosol)
   Genes: k141_197_2

52. 3 hydroxyacyl CoA dehydrogenase  3 oxo  5Z  dodedecenyl CoA
   S 3 hydroxy 5Z dodedecenyl CoA + NAD+ -> 3 oxo 5Z dodedecenyl CoA + H+ + NADH  (cytosol)
   Genes: k141_197_2

53. 3 hydroxyacyl CoA dehydrogenase  3 oxo  5Z  tetradecenyl CoA
   3-hydroxy-(5Z)-dodecenoyl-CoA + NAD+ -> 3 oxo 5Z tetradecenyl CoA + H+ + NADH  (cytosol)
   Genes: k141_197_2

54. 3 hydroxyacyl CoA dehydrogenase  3 oxo  5Z 8Z  tetradec dienyl CoA
   S 3 hydroxy 5Z 8Z tetradecedienyl CoA + NAD+ -> 3 oxo 5Z 8Z tetradec dienyl CoA + H+ + NADH  (cytosol)
   Genes: k141_197_2

55. 3 hydroxyacyl CoA dehydrogenase  3 oxo  6Z  dodedecenyl CoA
   S 3 hydroxy 6Z dodedecenyl CoA + NAD+ -> 3 oxo 6Z dodedecenyl CoA + H+ + NADH  (cytosol)
   Genes: k141_197_2

56. 3 hydroxyacyl CoA dehydrogenase  3 oxo  4Z  decenyl CoA
   3 Hydroxy 4Z decenoyl CoA + NAD+ -> 3 oxo 4Z decenoyl CoA + H+ + NADH  (cytosol)
   Genes: k141_197_2

57. Malonyl-CoA Decarboxylase cytoplasmic, EC 4.1.1.9
   H+ + Malonyl CoA -> Acetyl-CoA + CO2  (cytosol)
   Genes: k141_1172_321 and k141_353_130 and k141_985_52

58. Fatty acid CoA thioesterase  nonanoate
   H2O + Nonanoyl CoA -> CoA + H+ + Nonanoate  (cytosol)

59. Fatty acid  CoA ligase  nonanoic acid
   ATP + CoA + Nonanoate -> AMP + Nonanoyl CoA + Diphosphate  (cytosol)
   Genes: k141_722_120